One subsystem of . (ModelSEED/MicrobiomeNotebooks), a genome-scale metabolic model of Blautia obeum ATCC 29174: 7 reactions and 8 genes.
The model file names no subsystems; reactions are grouped by the subsystem or pathway that their identifiers have in BiGG, VMH, KEGG or MetaCyc, so a group may be only a fragment of its pathway.

1. (S)-malate hydro-lyase (fumarate-forming), EC 4.2.1.2
   L-Malate <-> H2O + Fumarate  (cytosol)
   Genes: ADFNDI_06515 or ADFNDI_07645 or ADFNDI_06510 or ADFNDI_07640

2. Isocitrate:NADP+ oxidoreductase (decarboxylating), EC 1.1.1.42
   NADP + Isocitrate <-> NADPH + H+ + Oxalosuccinate  (cytosol)
   Genes: ADFNDI_07825

3. oxalosuccinate carboxy-lyase (2-oxoglutarate-forming), EC 1.1.1.42, 4.1.1.-
   H+ + Oxalosuccinate -> CO2 + 2-Oxoglutarate  (cytosol)
   Genes: ADFNDI_07825

4. isocitrate hydro-lyase (cis-aconitate-forming), EC 4.2.1.3
   Isocitrate <-> H2O + cis-Aconitate  (cytosol)
   Genes: ADFNDI_15215

5. citrate hydro-lyase (cis-aconitate-forming), EC 4.2.1.3, 4.2.1.4
   Citrate <-> H2O + cis-Aconitate  (cytosol)
   Genes: ADFNDI_15215

6. acetyl-CoA:oxaloacetate C-acetyltransferase (thioester-hydrolysing), EC 2.3.3.1, 2.3.3.16, 2.3.3.3
   H2O + Acetyl-CoA + Oxaloacetate -> CoA + H+ + Citrate  (cytosol)
   Genes: ADFNDI_11010 or ADFNDI_13335

7. Succinate:CoA ligase (IDP-forming), EC 6.2.1.4
   CoA + Succinate + ITP -> Phosphate + Succinyl-CoA + IDP  (cytosol)

Genes: ADFNDI_07825, ADFNDI_06515, ADFNDI_07645, ADFNDI_06510, ADFNDI_07640, ADFNDI_15215, ADFNDI_11010, ADFNDI_13335

Subsystem: Citrate cycle (TCA cycle)